Transport, Outer Membrane Porin in Leminorella grimontii ATCC 33999 DSM 5078 (part 2 of 2)
Subsystem of EMBL GEMs Leminorella grimontii ATCC 33999 DSM 5078, a genome-scale metabolic model of Leminorella grimontii ATCC 33999 DSM 5078. It holds 246 reactions and 7 genes.
The model file names no subsystems; reactions are grouped by the subsystem or pathway that their identifiers have in BiGG, VMH, KEGG or MetaCyc, so a group may be only a fragment of its pathway.

123. Glyceraldehyde transport via diffusion (extracellular to periplasm) (GLYALDtex)
   D-Glyceraldehyde [extracellular space] <-> D-Glyceraldehyde [periplasm]
   Genes: WP_027274539.1 or WP_027274540.1

124. Glycine betaine transport via diffusion (extracellular to periplasm) (GLYBtex)
   Glycine betaine [extracellular space] <-> Glycine betaine [periplasm]
   Genes: WP_027274539.1 or WP_027274540.1

125. Glycerol-2-phosphate transport via diffusion (extracellular to periplasm) (GLYC2Ptex)
   Glycerol 2-phosphate [extracellular space] <-> Glycerol 2-phosphate [periplasm]
   Genes: WP_027274539.1 or WP_027274540.1

126. Glycerol-3-phosphate transport via diffusion (extracellular to periplasm) (GLYC3Ptex)
   Glycerol 3-phosphate [extracellular space] <-> Glycerol 3-phosphate [periplasm]
   Genes: WP_027274539.1 or WP_027274540.1

127. D-glycerate transport via diffusion (extracellular to periplasm) (GLYCAtex)
   (R)-Glycerate [extracellular space] <-> (R)-Glycerate [periplasm]
   Genes: WP_027274539.1 or WP_027274540.1

128. Glycolate transport via diffusion (extracellular to periplasm) (GLYCLTtex)
   Glycolate [extracellular space] <-> Glycolate [periplasm]
   Genes: WP_027274539.1 or WP_027274540.1

129. Glycerol transport via diffusion (extracellular to periplasm) (GLYCtex)
   Glycerol [extracellular space] <-> Glycerol [periplasm]
   Genes: WP_027273778.1 or WP_027274539.1 or WP_027274540.1 or WP_051155786.1

130. Glycine transport via diffusion (extracellular to periplasm) (GLYtex)
   Glycine [extracellular space] <-> Glycine [periplasm]
   Genes: WP_027274539.1 or WP_027274540.1

131. GMP transport via diffusion (extracellular to periplasm) (GMPtex)
   GMP [extracellular space] <-> GMP [periplasm]
   Genes: WP_027274539.1 or WP_027274540.1

132. Guanosine transport via diffusion (extracellular to periplasm) (GSNtex)
   Guanosine [extracellular space] <-> Guanosine [periplasm]
   Genes: WP_027274539.1 or WP_027274540.1

133. Glutathione transport via diffusion (extracellular to periplasm) (GTHRDtex)
   Reduced glutathione [extracellular space] <-> Reduced glutathione [periplasm]
   Genes: WP_027274539.1 or WP_027274540.1

134. GTP transport via diffusion (extracellular to periplasm) (GTPtex)
   GTP [extracellular space] <-> GTP [periplasm]
   Genes: WP_027274539.1 or WP_027274540.1

135. Hydrogen peroxide transport via diffusion (external) (H2O2tex)
   Hydrogen peroxide [extracellular space] <-> Hydrogen peroxide [periplasm]
   Genes: WP_027274539.1 or WP_027274540.1

136. H2O transport via diffusion (extracellular to periplasm) (H2Otex)
   H2O [extracellular space] <-> H2O [periplasm]
   Genes: WP_027273212.1 or WP_027273458.1 or WP_027273778.1 or WP_027274539.1 or WP_027274540.1 or WP_051155786.1 (can also be spontaneous)

137. H2s transport via diffusion (extracellular to periplasm) (H2Stex)
   Hydrogen sulfide [extracellular space] <-> Hydrogen sulfide [periplasm]
   Genes: WP_027274539.1 or WP_027274540.1

138. Hydrogen transport via diffusion (extracellular to periplasm) (H2tex)
   H2 [extracellular space] <-> H2 [periplasm]
   Genes: WP_027273778.1 or WP_027274539.1 or WP_027274540.1 or WP_051155786.1

139. 3-hydroxycinnamic acid transport via diffusion (extracellular to periplasm) (HCINNMtex)
   3-hydroxycinnamic acid [extracellular space] <-> 3-hydroxycinnamic acid [periplasm]
   Genes: WP_027274539.1 or WP_027274540.1

140. Mercury (Hg+2) transport via diffusion (extracellular to periplasm) (HG2tex)
   Hg2+ [extracellular space] <-> Hg2+ [periplasm]
   Genes: WP_027274539.1 or WP_027274540.1

141. L-histidine transport via diffusion (extracellular to periplasm) (HIStex)
   L-Histidine [extracellular space] <-> L-Histidine [periplasm]
   Genes: WP_027274539.1 or WP_027274540.1

142. L-homoserine transport via diffusion (extracellular to periplasm) (HOMtex)
   L-Homoserine [extracellular space] <-> L-Homoserine [periplasm]
   Genes: WP_027274539.1 or WP_027274540.1

143. 3-(3-hydroxyphenyl)propionate transport via diffusion (extracellular to periplasm) (HPPPNtex)
   3-(3-hydroxy-phenyl)propionate [extracellular space] <-> 3-(3-hydroxy-phenyl)propionate [periplasm]
   Genes: WP_027274539.1 or WP_027274540.1

144. Proton transport via diffusion (extracellular to periplasm) (Htex)
   H+ [extracellular space] <-> H+ [periplasm]
   Genes: WP_027273778.1 or WP_027274539.1 or WP_027274540.1 or WP_051155786.1

145. Hexanoate transport via diffusion (extracellular to periplasm) (HXAtex)
   Hexanoate (n-C6:0) [extracellular space] <-> Hexanoate (n-C6:0) [periplasm]
   Genes: WP_027274539.1 or WP_027274540.1

146. Hypoxanthine transport via diffusion (extracellular to periplasm) (HYXNtex)
   Hypoxanthine [extracellular space] <-> Hypoxanthine [periplasm]
   Genes: WP_027273778.1 or WP_027274539.1 or WP_027274540.1 or WP_051155786.1

147. Citrate transport via diffusion extracellular to periplasm (ICITtex)
   Isocitrate [extracellular space] <-> Isocitrate [periplasm]
   Genes: WP_027274539.1 or WP_027274540.1

148. L-idonate transport via diffusion (extracellular to periplasm) (IDONtex)
   L-Idonate [extracellular space] <-> L-Idonate [periplasm]
   Genes: WP_027274539.1 or WP_027274540.1

149. L-isoleucine transport via diffusion (extracellular to periplasm) (ILEtex)
   L-Isoleucine [extracellular space] <-> L-Isoleucine [periplasm]
   Genes: WP_027273778.1 or WP_027274539.1 or WP_027274540.1 or WP_051155786.1

150. IMP transport via diffusion (extracellular to periplasm) (IMPtex)
   IMP [extracellular space] <-> IMP [periplasm]
   Genes: WP_027274539.1 or WP_027274540.1

151. Indole transport via diffusion (extracellular to periplasm) (INDOLEtex)
   Indole [extracellular space] <-> Indole [periplasm]
   Genes: WP_027274539.1 or WP_027274540.1

152. Inositol transport via diffusion (extracellular to periplasm) (INSTtex)
   Myo-Inositol [extracellular space] <-> Myo-Inositol [periplasm]
   Genes: WP_027274539.1 or WP_027274540.1

153. Isethionate transport via diffusion (extracellular to periplasm) (ISETACtex)
   Isethionic acid [extracellular space] <-> Isethionic acid [periplasm]
   Genes: WP_027273778.1 or WP_027274539.1 or WP_027274540.1 or WP_051155786.1

154. Potassium transport via diffusion (extracellular to periplasm) (Ktex)
   Potassium [extracellular space] <-> Potassium [periplasm]
   Genes: WP_027273778.1 or WP_027274539.1 or WP_027274540.1 or WP_051155786.1

155. L-alanyl-L-glutamate transport via diffusion (extracellular to periplasm) (LALALGLUtex)
   L-alanine-L-glutamate [extracellular space] <-> L-alanine-L-glutamate [periplasm]
   Genes: WP_027274539.1 or WP_027274540.1

156. Lactose transport via diffusion (extracellular to periplasm) (LCTStex)
   Lactose [extracellular space] <-> Lactose [periplasm]
   Genes: WP_027274539.1 or WP_027274540.1

157. L-leucine transport via diffusion (extracellular to periplasm) (LEUtex)
   L-Leucine [extracellular space] <-> L-Leucine [periplasm]
   Genes: WP_027273778.1 or WP_027274539.1 or WP_027274540.1 or WP_051155786.1

158. Lipoate transport via diffusion (extracellular to periplasm) (LIPOtex)
   Lipoate [extracellular space] <-> Lipoate [periplasm]
   Genes: WP_027274539.1 or WP_027274540.1

159. L-lactate transport via diffusion (extracellular to periplasm) (L_LACtex)
   L-Lactate [extracellular space] <-> L-Lactate [periplasm]
   Genes: WP_027274539.1 or WP_027274540.1

160. L-lysine transport via diffusion (extracellular to periplasm) (LYStex)
   L-Lysine [extracellular space] <-> L-Lysine [periplasm]
   Genes: WP_027273778.1 or WP_027274539.1 or WP_027274540.1 or WP_051155786.1

161. D-Malate transport via diffusion (extracellular to periplasm) (MALDtex)
   D-Malate [extracellular space] <-> D-Malate [periplasm]
   Genes: WP_027274539.1 or WP_027274540.1

162. Malate transport via diffusion (extracellular to periplasm) (MALtex)
   L-Malate [extracellular space] <-> L-Malate [periplasm]
   Genes: WP_027274539.1 or WP_027274540.1

163. Melibiose transport via diffusion (extracellular to periplasm) (MELIBtex)
   Melibiose [extracellular space] <-> Melibiose [periplasm]
   Genes: WP_027274539.1 or WP_027274540.1

164. Methanol transport via diffusion (extracellular to periplasm) (MEOHtex)
   Methanol [extracellular space] <-> Methanol [periplasm]
   Genes: WP_027273778.1 or WP_027274539.1 or WP_027274540.1 or WP_051155786.1

165. L-methionine S-oxide diffusion (extracellular) (METSOX1tex)
   L-Methionine Sulfoxide [extracellular space] <-> L-Methionine Sulfoxide [periplasm]
   Genes: WP_027274539.1 or WP_027274540.1

166. L-methionine transport via diffusion (extracellular to periplasm) (METtex)
   L-Methionine [extracellular space] <-> L-Methionine [periplasm]
   Genes: WP_027274539.1 or WP_027274540.1

167. Magnesium (Mg+2) transport via diffusion (extracellular to periplasm) (MG2tex)
   Magnesium [extracellular space] <-> Magnesium [periplasm]
   Genes: WP_027273778.1 or WP_027274539.1 or WP_027274540.1 or WP_051155786.1

168. Minocycline transport via diffusion (extracellular to periplasm) (MINCYCtex)
   Minocycline [extracellular space] <-> Minocycline [periplasm]
   Genes: WP_027274539.1 or WP_027274540.1

169. Mannitol transport via diffusion (extracellular to periplasm) (MNLtex)
   D-Mannitol [extracellular space] <-> D-Mannitol [periplasm]
   Genes: WP_027274539.1 or WP_027274540.1

170. Manganese (Mn+2) transport via diffusion (extracellular to periplasm) (MNtex)
   Mn2+ [extracellular space] <-> Mn2+ [periplasm]
   Genes: WP_027273778.1 or WP_027274539.1 or WP_027274540.1 or WP_051155786.1

171. Molybdate transport via diffusion (extracellular to periplasm) (MOBDtex)
   Molybdate [extracellular space] <-> Molybdate [periplasm]
   Genes: WP_027273778.1 or WP_027274539.1 or WP_027274540.1 or WP_051155786.1

172. Methanesulfonate transport via diffusion (extracellular to periplasm) (MSO3tex)
   Methanesulfonate [extracellular space] <-> Methanesulfonate [periplasm]
   Genes: WP_027273778.1 or WP_027274539.1 or WP_027274540.1 or WP_051155786.1

173. Nitrious oxide transport via diffusion (extracellular to periplasm) (N2Otex)
   Nitrous oxide [extracellular space] <-> Nitrous oxide [periplasm]
   Genes: WP_027274539.1 or WP_027274540.1

174. Nicotinic acid transport via diffusion (extracellular to periplasm) (NACtex)
   Nicotinate [extracellular space] <-> Nicotinate [periplasm]
   Genes: WP_027274539.1 or WP_027274540.1

175. Sodium transport via diffusion (extracellular to periplasm) (NAtex)
   Sodium [extracellular space] <-> Sodium [periplasm]
   Genes: WP_027273778.1 or WP_027274539.1 or WP_027274540.1 or WP_051155786.1

176. Ammonia transport via diffusion (extracellular to periplasm) (NH4tex)
   Ammonium [extracellular space] <-> Ammonium [periplasm]
   Genes: WP_027273778.1 or WP_027274539.1 or WP_027274540.1 or WP_051155786.1 (can also be spontaneous)

177. Nickel transport via diffusion (extracellular to periplasm) (NI2tex)
   Nickel [extracellular space] <-> Nickel [periplasm]
   Genes: WP_027273778.1 or WP_027274539.1 or WP_027274540.1 or WP_051155786.1

178. NMN transport via diffusion (extracellular to periplasm) (NMNtex)
   NMN [extracellular space] <-> NMN [periplasm]
   Genes: WP_027274539.1 or WP_027274540.1

179. Nitrite transport via diffusion (extracellular to periplasm) (NO2tex)
   Nitrite [extracellular space] <-> Nitrite [periplasm]
   Genes: WP_027273778.1 or WP_027274539.1 or WP_027274540.1 or WP_051155786.1

180. Nitrate transport via diffusion (extracellular to periplasm) (NO3tex)
   Nitrate [extracellular space] <-> Nitrate [periplasm]
   Genes: WP_027273778.1 or WP_027274539.1 or WP_027274540.1 or WP_051155786.1

181. Nitric oxide transport via diffusion (extracellular to periplasm) (NOtex)
   Nitric oxide [extracellular space] <-> Nitric oxide [periplasm]
   Genes: WP_027274539.1 or WP_027274540.1

182. Oxygen transport via diffusion (extracellular to periplasm) (O2tex)
   O2 [extracellular space] <-> O2 [periplasm]
   Genes: WP_027274539.1 or WP_027274540.1

183. Oxaloacetate transport via diffusion extracellular to periplasm (OAAtex), EC 5.3.2.2
   Oxaloacetate [extracellular space] <-> Oxaloacetate [periplasm]
   Genes: WP_027274539.1 or WP_027274540.1

184. Octanoate transport via diffusion (extracellular to periplasm) (OCTAtex)
   Octanoate (n-C8:0) [extracellular space] <-> Octanoate (n-C8:0) [periplasm]
   Genes: WP_027274539.1 or WP_027274540.1

185. Ornithine transport via diffusion (extracellular to periplasm) (ORNtex)
   Ornithine [extracellular space] <-> Ornithine [periplasm]
   Genes: WP_027274539.1 or WP_027274540.1

186. Orotate transport via diffusion (extracellular to periplasm) (OROTtex)
   Orotate [extracellular space] <-> Orotate [periplasm]
   Genes: WP_027274539.1 or WP_027274540.1

187. Phenethylacetaldehyde transport via diffusion (extracellular to periplasm) (PACALDtex)
   Phenylacetaldehyde [extracellular space] <-> Phenylacetaldehyde [periplasm]
   Genes: WP_027274539.1 or WP_027274540.1

188. L-phenylalanine transport via diffusion (extracellular to periplasm) (PHEtex)
   L-Phenylalanine [extracellular space] <-> L-Phenylalanine [periplasm]
   Genes: WP_027274539.1 or WP_027274540.1

189. Phosphate transport via diffusion (extracellular to periplasm) (PItex)
   Phosphate [extracellular space] <-> Phosphate [periplasm]
   Genes: WP_027273778.1 or WP_027274539.1 or WP_027274540.1 or WP_051155786.1

190. Pantothenate transport via diffusion (extracellular to periplasm) (PNTOtex)
   (R)-Pantothenate [extracellular space] <-> (R)-Pantothenate [periplasm]
   Genes: WP_027274539.1 or WP_027274540.1

191. Propanal transport via diffusion (extracellular to periplasm) (PPALtex)
   Propanal [extracellular space] <-> Propanal [periplasm]
   Genes: WP_027274539.1 or WP_027274540.1

192. Propionate transport via diffusion (PPAtex)
   Propionate (n-C3:0) [extracellular space] <-> Propionate (n-C3:0) [periplasm]
   Genes: WP_027273778.1 or WP_027274539.1 or WP_027274540.1 or WP_051155786.1

193. 3-phenylpropionate transport via diffusion (extracellular to periplasm) (PPPNtex)
   Phenylpropanoate [extracellular space] <-> Phenylpropanoate [periplasm]
   Genes: WP_027274539.1 or WP_027274540.1

194. Phosphonate transport via diffusion (extracellular to periplasm) (PPTtex)
   Phosphonate [extracellular space] <-> Phosphonate [periplasm]
   Genes: WP_027274539.1 or WP_027274540.1

195. L-Prolinylglycine transport via diffusion (extracellular to periplasm) (PROGLYtex)
   L-Prolinylglycine [extracellular space] <-> L-Prolinylglycine [periplasm]
   Genes: WP_027274539.1 or WP_027274540.1

196. L-proline transport via diffusion (extracellular to periplasm) (PROtex)
   L-Proline [extracellular space] <-> L-Proline [periplasm]
   Genes: WP_027274539.1 or WP_027274540.1

197. Phospho-L-serine transport via diffusion (extracellular to periplasm) (PSERtex)
   O-Phospho-L-serine [extracellular space] <-> O-Phospho-L-serine [periplasm]
   Genes: WP_027274539.1 or WP_027274540.1

198. Putrescine transport via diffusion (extracellular to periplasm) (PTRCtex)
   Putrescine [extracellular space] <-> Putrescine [periplasm]
   Genes: WP_027274539.1 or WP_027274540.1

199. Pyridoxamine transport via diffusion (extracellular) (PYDAMtex)
   Pyridoxamine [extracellular space] <-> Pyridoxamine [periplasm]
   Genes: WP_027274539.1 or WP_027274540.1

200. Pyridoxine transport via diffusion (extracellular) (PYDXNtex)
   Pyridoxine [extracellular space] <-> Pyridoxine [periplasm]
   Genes: WP_027274539.1 or WP_027274540.1

201. Pyruvate transport via diffusion (extracellular to periplasm) (PYRtex)
   Pyruvate [extracellular space] <-> Pyruvate [periplasm]
   Genes: WP_027273778.1 or WP_027274539.1 or WP_027274540.1 or WP_051155786.1

202. Quinate transport via diffusion (extracellular to periplasm) (QUIN2tex)
   Quinate [extracellular space] <-> Quinate [periplasm]
   Genes: WP_027274539.1 or WP_027274540.1

203. Ribose 5-phosphate transport via diffusion (extracellular to periplasm) (R5Ptex)
   Alpha-D-Ribose 5-phosphate [extracellular space] <-> Alpha-D-Ribose 5-phosphate [periplasm]
   Genes: WP_027274539.1 or WP_027274540.1

204. Raffinose transport transport via diffusion extracellular to periplasm (RAFFtex)
   Raffinose [extracellular space] <-> Raffinose [periplasm]
   Genes: WP_027274539.1 or WP_027274540.1

205. Ribose transport via diffusion (extracellular to periplasm) (RIBtex)
   D-Ribose [extracellular space] <-> D-Ribose [periplasm]
   Genes: WP_027274539.1 or WP_027274540.1

206. Salicin transport transport via diffusion extracellular to periplasm (SALCNtex)
   Salicin [extracellular space] <-> Salicin [periplasm]
   Genes: WP_027274539.1 or WP_027274540.1

207. L-serine transport via diffusion (extracellular to periplasm) (SERtex)
   L-Serine [extracellular space] <-> L-Serine [periplasm]
   Genes: WP_027274539.1 or WP_027274540.1

208. Shikimate transport via diffusion (extracellular to periplasm) (SKMtex)
   Shikimate [extracellular space] <-> Shikimate [periplasm]
   Genes: WP_027274539.1 or WP_027274540.1

209. Sulfite transport via diffusion (extracellular to periplasm) (SO3tex)
   Sulfite [extracellular space] <-> Sulfite [periplasm]
   Genes: WP_027273778.1 or WP_027274539.1 or WP_027274540.1 or WP_051155786.1

210. Sulfate transport via diffusion (extracellular to periplasm) (SO4tex)
   Sulfate [extracellular space] <-> Sulfate [periplasm]
   Genes: WP_027273778.1 or WP_027274539.1 or WP_027274540.1 or WP_051155786.1

211. Spermidine transport via diffusion (extracellular to periplasm) (SPMDtex)
   Spermidine [extracellular space] <-> Spermidine [periplasm]
   Genes: WP_027274539.1 or WP_027274540.1

212. Succinate transport via diffusion (extracellular to periplasm) (SUCCtex)
   Succinate [extracellular space] <-> Succinate [periplasm]
   Genes: WP_027274539.1 or WP_027274540.1

213. Sucrose transport transport via diffusion (extracellular to periplasm) (SUCRtex)
   Sucrose [extracellular space] <-> Sucrose [periplasm]
   Genes: WP_027274539.1 or WP_027274540.1

214. Sucrose transport via permease (SUCtpp)
   Sucrose [periplasm] -> Sucrose [cytosol]
   Genes: WP_027274467.1

215. Sulfoaceate transport via diffusion (extracellular to periplasm) (SULFACtex)
   Sulfoacetate [extracellular space] <-> Sulfoacetate [periplasm]
   Genes: WP_027273778.1 or WP_027274539.1 or WP_027274540.1 or WP_051155786.1

216. D-tartrate transport via diffusion (extracellular to periplasm) (TARTRDtex)
   D-tartrate [extracellular space] <-> D-tartrate [periplasm]
   Genes: WP_027274539.1 or WP_027274540.1

217. Tartrate transport via diffusion (extracellular to periplasm) (TARTRtex)
   L-tartrate [extracellular space] <-> L-tartrate [periplasm]
   Genes: WP_027274539.1 or WP_027274540.1

218. Taurine transport via diffusion (extracellular to periplasm) (TAURtex)
   Taurine [extracellular space] <-> Taurine [periplasm]
   Genes: WP_027273778.1 or WP_027274539.1 or WP_027274540.1 or WP_051155786.1

219. Thiocyanate transport via diffusion (extracellular to periplasm) (TCYNTtex)
   Thiocyanate [extracellular space] <-> Thiocyanate [periplasm]
   Genes: WP_027274539.1 or WP_027274540.1

220. Tetrathionate transport via diffusion extracellular to periplasm (TETtex)
   Tetrathionate [extracellular space] <-> Tetrathionate [periplasm]
   Genes: WP_027274539.1 or WP_027274540.1

221. Thymidine transport via diffusion (extracellular to periplasm) (THMDtex)
   Thymidine [extracellular space] <-> Thymidine [periplasm]
   Genes: WP_027274539.1 or WP_027274540.1

222. Thiamine transport via diffusion (extracellular to periplasm) (THMtex)
   Thiamin [extracellular space] <-> Thiamin [periplasm]
   Genes: WP_027274539.1 or WP_027274540.1

223. Phospho-L-threonine transport via diffusion (extracellular to periplasm) (THRPtex)
   L-Threonine O-3-phosphate [extracellular space] <-> L-Threonine O-3-phosphate [periplasm]
   Genes: WP_027274539.1 or WP_027274540.1

224. L-threonine transport via diffusion (extracellular to periplasm) (THRtex)
   L-Threonine [extracellular space] <-> L-Threonine [periplasm]
   Genes: WP_027274539.1 or WP_027274540.1

225. Trimethylamine N-oxide transport via diffusion (extracellular to periplasm) (TMAOtex)
   Trimethylamine N-oxide [extracellular space] <-> Trimethylamine N-oxide [periplasm]
   Genes: WP_027274539.1 or WP_027274540.1

226. Trimethylamine transport via diffusion (extracellular to periplasm) (TMAtex)
   Trimethylamine [extracellular space] <-> Trimethylamine [periplasm]
   Genes: WP_027274539.1 or WP_027274540.1

227. Trehalose transport via diffusion (extracellular to periplasm) (TREtex)
   Trehalose [extracellular space] <-> Trehalose [periplasm]
   Genes: WP_027274539.1 or WP_027274540.1

228. L-tryptophan transport via diffusion (extracellular to periplasm) (TRPtex)
   L-Tryptophan [extracellular space] <-> L-Tryptophan [periplasm]
   Genes: WP_027274539.1 or WP_027274540.1

229. Thiosulfate transport via diffusion (extracellular to periplasm) (TSULtex)
   Thiosulfate [extracellular space] <-> Thiosulfate [periplasm]
   Genes: WP_027273778.1 or WP_027274539.1 or WP_027274540.1 or WP_051155786.1

230. Tetracycline transport via diffusion (extracellular to periplasm) (TTRCYCtex)
   Tetracycline [extracellular space] <-> Tetracycline [periplasm]
   Genes: WP_027274539.1 or WP_027274540.1

231. Tyramine transport via diffusion (extracellular to periplasm) (TYMtex)
   Tyramine [extracellular space] <-> Tyramine [periplasm]
   Genes: WP_027274539.1 or WP_027274540.1

232. Phopho-L-tyrosine transport via diffusion (extracellular to periplasm) (TYRPtex)
   Phosphotyrosine [extracellular space] <-> Phosphotyrosine [periplasm]
   Genes: WP_027274539.1 or WP_027274540.1

233. L-tyrosine transport via diffusion (extracellular to periplasm) (TYRtex)
   L-Tyrosine [extracellular space] <-> L-Tyrosine [periplasm]
   Genes: WP_027274539.1 or WP_027274540.1

234. UDP-N-acetyl-D-glucosamine transport via diffusion (extracellular to periplasm) (UACGAMtex)
   UDP-N-acetyl-D-glucosamine [extracellular space] <-> UDP-N-acetyl-D-glucosamine [periplasm]
   Genes: WP_027274539.1 or WP_027274540.1

235. UDP-N-acetyl-D-galactosamine transport via diffusion (extracellular to periplasm) (UDPACGALtex)
   UDP-N-acetyl-D-galactosamine [extracellular space] <-> UDP-N-acetyl-D-galactosamine [periplasm]
   Genes: WP_027274539.1 or WP_027274540.1

236. UDP-D-glucuronate transport via diffusion (extracellular to periplasm) (UDPGLCURtex)
   UDP-D-glucuronate [extracellular space] <-> UDP-D-glucuronate [periplasm]
   Genes: WP_027274539.1 or WP_027274540.1

237. UDPglucose transport via diffusion (extracellular to periplasm) (UDPGtex)
   UDPglucose [extracellular space] <-> UDPglucose [periplasm]
   Genes: WP_027274539.1 or WP_027274540.1

238. UMP transport via diffusion (extracellular to periplasm) (UMPtex)
   UMP [extracellular space] <-> UMP [periplasm]
   Genes: WP_027274539.1 or WP_027274540.1

239. Urea transport via diffusion (extracellular to periplasm) (UREAtex)
   Urea [extracellular space] <-> Urea [periplasm]
   Genes: WP_027274539.1 or WP_027274540.1

240. L-valine transport via diffusion (extracellular to periplasm) (VALtex)
   L-Valine [extracellular space] <-> L-Valine [periplasm]
   Genes: WP_027273778.1 or WP_027274539.1 or WP_027274540.1 or WP_051155786.1

241. Xanthine transport via diffusion (extracellular to periplasm) (XANtex)
   Xanthine [extracellular space] <-> Xanthine [periplasm]
   Genes: WP_027274539.1 or WP_027274540.1

242. XMP transport via diffusion (extracellular to periplasm) (XMPtex)
   Xanthosine 5'-phosphate [extracellular space] <-> Xanthosine 5'-phosphate [periplasm]
   Genes: WP_027274539.1 or WP_027274540.1

243. Xanthosine transport via diffusion (extracellular to periplasm) (XTSNtex)
   Xanthosine [extracellular space] <-> Xanthosine [periplasm]
   Genes: WP_027274539.1 or WP_027274540.1

244. D-xylose transport via diffusion (extracellular to periplasm) (XYLtex)
   D-Xylose [extracellular space] <-> D-Xylose [periplasm]
   Genes: WP_027274539.1 or WP_027274540.1

245. L-xylulose transport via diffusion (extracellular to periplasm) (XYLUtex)
   L-Xylulose [extracellular space] <-> L-Xylulose [periplasm]
   Genes: WP_027274539.1 or WP_027274540.1

246. Zinc (Zn+2) transport via diffusion (extracellular to periplasm) (Zn2tex)
   Zinc [extracellular space] <-> Zinc [periplasm]
   Genes: WP_027273778.1 or WP_027274539.1 or WP_027274540.1 or WP_051155786.1